# Cardiolipin Biosynthesis CL(15:0/19:0/i-21:0/a-25:0) (SMP0222120, PW223813)

Organism: Homo sapiens
Category: Metabolite Pathway / Metabolic

## Reactions among these elements
1. Dihydroxyacetone phosphate + NADH => Glycerol 3-phosphate + NAD; enzyme: Glycerol-3-phosphate dehydrogenase [NAD(+)], cytoplasmic (GPD1)
2. CDP-DG(15:0/15:0) + Glycerol 3-phosphate => PGP(15:0/15:0) + Cytidine monophosphate; enzyme: CDP-diacylglycerol--glycerol-3-phosphate 3-phosphatidyltransferase, mitochondrial

## Proteins
Glycerol-3-phosphate dehydrogenase [NAD(+)], cytoplasmic (GPD1, P21695); 1-Acyl-sn-glycerol-3-phosphate acyltransferase epsilon (AGPAT5, Q9NUQ2); Phosphatidate cytidylyltransferase 2 (CDS2, O95674); CDP-diacylglycerol--glycerol-3-phosphate 3-phosphatidyltransferase, mitochondrial (PGS1, Q32NB8); Phosphatidylglycerophosphatase and protein-tyrosine phosphatase 1 (PTPMT1, Q8WUK0); Cardiolipin synthase (CRLS1, Q9UJA2); Glycerol-3-phosphate acyltransferase

## Genes in the diagram
GPAM

## Metabolites
CDP-DG(15:0/15:0); Coenzyme A; Cytidine monophosphate; Cytidine triphosphate; Dihydroxyacetone phosphate; Glycerol 3-phosphate; Hydrogen Ion; LysoPA(15:0/0:0); NAD; NADH; Oleoyl-CoA; PA(15:0/15:0); PG(16:0/16:0); PGP(15:0/15:0); Phosphate; Pyrophosphate; Tetradecanoyl-CoA ; Water

## Summary
Cardiolipin (CL) is an important component of the inner mitochondrial membrane where it constitutes about 20% of the total lipid composition. It is essential for the optimal function of numerous enzymes that are involved in mitochondrial energy metabolism (Wikipedia). Cardiolipin biosynthesis occurs mainly in the mitochondria, but there also exists an alternative synthesis route for CDP-diacylglycerol that takes place in the endoplasmic reticulum. This second route may supplement this pathway. All membrane-localized enzymes are coloured dark green in the image. First, dihydroxyacetone phosphate (or glycerone phosphate) from glycolysis is used by the cytosolic enzyme glycerol-3-phosphate dehydrogenase [NAD(+)] to synthesize sn-glycerol 3-phosphate. Second, the mitochondrial outer membrane enzyme glycerol-3-phosphate acyltransferase esterifies an acyl-group to the sn-1 position of sn-glycerol 3-phosphate to form 1-acyl-sn-glycerol 3-phosphate (lysophosphatidic acid or LPA). Third, the enzyme 1-acyl-sn-glycerol-3-phosphate acyltransferase converts LPA into phosphatidic acid (PA or 1,2-diacyl-sn-glycerol 3-phosphate) by esterifying an acyl-group to the sn-2 position of the glycerol backbone. PA is then transferred to the inner mitochondrial membrane to continue cardiolipin synthesis. Fourth, magnesium-dependent phosphatidate cytidylyltransferase catalyzes the conversion of PA into CDP-diacylglycerol. Fifth, CDP-diacylglycerol--glycerol-3-phosphate 3-phosphatidyltransferase synthesizes phosphatidylglycerophosphate (PGP). Sixth, phosphatidylglycerophosphatase and protein-tyrosine phosphatase dephosphorylates PGP to form phosphatidylglycerol (PG). Last, cardiolipin synthase catalyzes the synthesis of cardiolipin by transferring a phosphatidyl group from a second CDP-diacylglycerol to PG. It requires a divalent metal cation cofactor.

## References
PMID 16678169, PMID 21173190, PMID 22409430, PMID 16460752, PMID 24549054, PMID 7772607, PMID 14702039, PMID 17974005